One subsystem of LC (Chrats-Melkonian/mi_cheese), a genome-scale metabolic model of an organism or community that the file does not name: 9 reactions and 10 genes.
The model file names no subsystems; reactions are grouped by the subsystem or pathway that their identifiers have in BiGG, VMH, KEGG or MetaCyc, so a group may be only a fragment of its pathway.

1. 1-(5-phosphoribosyl)-5-[(5-phosphoribosylamino)methylideneamino)imidazole-4-carboxamide isomerase, EC 5.3.1.16
   1-(5-Phosphoribosyl)-5-[(5-phosphoribosylamino)methylideneamino]imidazole-4-carboxamide <-> 5-[(5-phospho-1-deoxyribulos-1-ylamino)methylideneamino]-1-(5-phosphoribosyl)imidazole-4-carboxamide  (cytosol)
   Genes: CHCC5614_ID_51_27

2. Imidazole-glycerol-3-phosphate synthase, EC 4.1.3.-
   L-Glutamine + 5-[(5-phospho-1-deoxyribulos-1-ylamino)methylideneamino]-1-(5-phosphoribosyl)imidazole-4-carboxamide -> 5-Amino-1-(5-Phospho-D-ribosyl)imidazole-4-carboxamide + D-erythro-1-(Imidazol-4-yl)glycerol 3-phosphate + L-Glutamate + H+  (cytosol)
   Genes: CHCC5614_ID_51_26 and CHCC5614_ID_51_28

3. Imidazoleglycerol-phosphate dehydratase, EC 4.2.1.19
   D-erythro-1-(Imidazol-4-yl)glycerol 3-phosphate -> H2O + 3-(Imidazol-4-yl)-2-oxopropyl phosphate  (cytosol)
   Genes: CHCC5614_ID_51_24

4. Histidinol-phosphate transaminase, EC 2.6.1.9
   L-Glutamate + 3-(Imidazol-4-yl)-2-oxopropyl phosphate -> 2-Oxoglutarate + L-Histidinol phosphate  (cytosol)
   Genes: CHCC5614_ID_51_20

5. Histidinol-phosphatase, EC 3.1.3.15
   H2O + L-Histidinol phosphate -> L-Histidinol + Phosphate  (cytosol)
   Genes: CHCC5614_ID_51_30

6. Histidinol dehydrogenase, EC 1.1.1.23
   H2O + L-Histidinol + 2 Nicotinamide adenine dinucleotide -> 3 H+ + L-Histidine + 2 Nicotinamide adenine dinucleotide - reduced  (cytosol)
   Genes: CHCC5614_ID_51_23

7. Phosphoribosylpyrophosphate synthetase, EC 2.7.6.1
   ATP + Alpha-D-Ribose 5-phosphate <-> AMP + H+ + 5-Phospho-alpha-D-ribose 1-diphosphate  (cytosol)
   Genes: CHCC5614_ID_27_31

8. ATP phosphoribosyltransferase, EC 2.4.2.17
   ATP + 5-Phospho-alpha-D-ribose 1-diphosphate -> Diphosphate + 1-(5-Phosphoribosyl)-ATP  (cytosol)
   Genes: CHCC5614_ID_51_22

9. Phosphoribosyl-ATP pyrophosphatase, EC 3.6.1.31
   H2O + 1-(5-Phosphoribosyl)-ATP -> H+ + Diphosphate + 1-(5-Phosphoribosyl)-AMP  (cytosol)
   Genes: CHCC5614_ID_51_29

Genes: CHCC5614_ID_51_22, CHCC5614_ID_51_23, CHCC5614_ID_51_30, CHCC5614_ID_51_20, CHCC5614_ID_51_26, CHCC5614_ID_51_28, CHCC5614_ID_51_24, CHCC5614_ID_51_29, CHCC5614_ID_51_27, CHCC5614_ID_27_31

Subsystem: Histidine metabolism